Metabolic pathways - Chromobacterium haemolyticum (part 5 of 9)
KEGG pathway chae01100
Organism: Chromobacterium haemolyticum (Prokaryotes > Bacteria > Betaproteobacteria > Chromobacterium)
The steps and any description are KEGG's general ones. This genome's genes are matched to them by orthology.

C5 isoprenoid biosynthesis, non-mevalonate pathway (module M00096, partly present):
Step 4: 4-(Cytidine 5'-diphospho)-2-C-methyl-D-erythritol <=> 2-Phospho-4-(cytidine 5'-diphospho)-2-C-methyl-D-erythritol. 4-(Cytidine 5'-diphospho)-2-C-methyl-D-erythritol + ATP <=> 2-Phospho-4-(cytidine 5'-diphospho)-2-C-methyl-D-erythritol + ADP (R05634, EC 2.7.1.148). Catalysed by 4-diphosphocytidyl-2-C-methyl-D-erythritol kinase: ispE (CH06BL_39910).
Step 5: 2-Phospho-4-(cytidine 5'-diphospho)-2-C-methyl-D-erythritol <=> 2-C-Methyl-D-erythritol 2,4-cyclodiphosphate. 2-Phospho-4-(cytidine 5'-diphospho)-2-C-methyl-D-erythritol <=> 2-C-Methyl-D-erythritol 2,4-cyclodiphosphate + CMP (R05637, EC 4.6.1.12). Catalysed by 2-C-methyl-D-erythritol 2,4-cyclodiphosphate synthase: ispF (CH06BL_35090).
Step 6: 2-C-Methyl-D-erythritol 2,4-cyclodiphosphate <=> 1-Hydroxy-2-methyl-2-butenyl 4-diphosphate. 2-C-Methyl-D-erythritol 2,4-cyclodiphosphate + 2 Reduced ferredoxin <=> 1-Hydroxy-2-methyl-2-butenyl 4-diphosphate + H2O + 2 Oxidized ferredoxin (R08689, EC 1.17.7.1). Catalysed by (E)-4-hydroxy-3-methylbut-2-enyl-diphosphate synthase: ispG (CH06BL_33360). Alternatively: 1-Hydroxy-2-methyl-2-butenyl 4-diphosphate + H2O + Oxidized flavodoxin <=> 2-C-Methyl-D-erythritol 2,4-cyclodiphosphate + Reduced flavodoxin (R10859, EC 1.17.7.3). Catalysed by (E)-4-hydroxy-3-methylbut-2-enyl-diphosphate synthase: ispG.
Step 7: 1-Hydroxy-2-methyl-2-butenyl 4-diphosphate <=> Isopentenyl diphosphate. 1-Hydroxy-2-methyl-2-butenyl 4-diphosphate + 2 Reduced ferredoxin + 2 H+ <=> Isopentenyl diphosphate + 2 Oxidized ferredoxin + H2O (R05884, EC 1.17.7.4). Catalysed by 4-hydroxy-3-methylbut-2-en-1-yl diphosphate reductase: ispH (CH06BL_33790).
Step 8: Isopentenyl diphosphate <=> Dimethylallyl diphosphate. Reaction R01123. No gene is listed for this step.

Heme biosynthesis, bacteria, glutamyl-tRNA => coproporphyrin III => heme (module M00926, partly present):
Step 1: L-Glutamyl-tRNA(Glu) <=> (S)-4-Amino-5-oxopentanoate. Reaction R04109 (hemA), as in step 2 of module M00121.
Step 2: (S)-4-Amino-5-oxopentanoate <=> 5-Aminolevulinate. Reaction R02272 (CH06BL_24520, hemL), as in step 3 of module M00121.
Step 3: 5-Aminolevulinate <=> Porphobilinogen. Reaction R00036 (hemB), as in step 4 of module M00121.
Step 4: Porphobilinogen <=> Hydroxymethylbilane. Reaction R00084 (hemC), as in step 5 of module M00121.
Step 5: Hydroxymethylbilane <=> Uroporphyrinogen III. Reaction R03165 (hemD), as in step 6 of module M00121.
Step 6: Uroporphyrinogen III <=> Coproporphyrinogen III. Reaction R03197 (hemE), as in step 7 of module M00121.
Step 7: Coproporphyrinogen III <=> Coproporphyrin III. Coproporphyrinogen III + 3 Oxygen <=> Coproporphyrin III + 3 Hydrogen peroxide (R04178, EC 1.3.3.15). Catalysed by protoporphyrinogen/coproporphyrinogen III oxidase: CH06BL_09010.
Step 8: Coproporphyrin III <=> Fe-coproporphyrin III. Fe-coproporphyrin III + 2 H+ <=> Coproporphyrin III + Fe2+ (R11329, EC 4.99.1.9). Catalysed by protoporphyrin/coproporphyrin ferrochelatase: hemH.
Step 9: Fe-coproporphyrin III <=> Heme. Reaction R11522. No gene is listed for this step.

Formaldehyde assimilation, serine pathway (module M00346, partly present):
Step 1: Glycine <=> L-Serine. 5,10-Methylenetetrahydrofolate + Glycine + H2O <=> Tetrahydrofolate + L-Serine (R00945, EC 2.1.2.1). Catalysed by glycine hydroxymethyltransferase: glyA1 (CH06BL_34650).
Step 2: L-Serine <=> Hydroxypyruvate. L-Serine + Glyoxylate <=> Hydroxypyruvate + Glycine (R00588, EC 2.6.1.45). Catalysed by alanine-glyoxylate transaminase / serine-glyoxylate transaminase / serine-pyruvate transaminase: agxT (CH06BL_40350).
Step 3: Hydroxypyruvate <=> D-Glycerate. D-Glycerate + NAD+ <=> Hydroxypyruvate + NADH + H+ (R01388, EC 1.1.1.29). Catalysed by glycerate dehydrogenase: hprA (CH06BL_38760).
Step 4: D-Glycerate <=> 2-Phospho-D-glycerate. D-Glycerate + ATP <=> 2-Phospho-D-glycerate + ADP (R08572, EC 2.7.1.165). Catalysed by glycerate 2-kinase: glxK (CH06BL_40110).
Step 5: 2-Phospho-D-glycerate <=> Phosphoenolpyruvate. Reaction R00658 (eno), as in step 9 of module M00001.
Step 6: Phosphoenolpyruvate <=> Oxaloacetate. Reaction R00345 (ppc), as in step 3 of module M00173.
Step 7: Oxaloacetate <=> (S)-Malate. Reaction R00342 (mdh), as in step 10 of module M00009.
Step 8: (S)-Malate <=> L-Malyl-CoA. Reaction R01256. No gene is listed for this step.
Step 9: L-Malyl-CoA <=> Glyoxylate. Reaction R00473. No gene is listed for this step.
Step 10: Glyoxylate <=> Glycine. Reaction R00588 (agxT), as in step 2 of module M00346.

Photorespiration (module M00532, partly present):
Step 1: D-Ribulose 1,5-bisphosphate <=> 2-Phosphoglycolate + 3-Phospho-D-glycerate. Reaction R03140. No gene is listed for this step.
Step 2: 2-Phosphoglycolate <=> Glycolate. 2-Phosphoglycolate + H2O <=> Glycolate + Orthophosphate (R01334, EC 3.1.3.18). Catalysed by phosphoglycolate phosphatase: CH06BL_19850, CH06BL_31200.
Step 3: Glycolate + Oxygen <=> Glyoxylate + Hydrogen peroxide. Reaction R00475. No gene is listed for this step.
Step 4: Hydrogen peroxide => Oxygen. 2 Hydrogen peroxide <=> Oxygen + 2 H2O (R00009, EC 1.11.1.6). Catalysed by catalase: katB (CH06BL_48130).
Step 5: From the product of step 3: Glyoxylate + L-Glutamate <=> 2-Oxoglutarate + Glycine. Glycine + 2-Oxoglutarate <=> Glyoxylate + L-Glutamate (R00372, EC 2.6.1.44, 2.6.1.-). Catalysed by alanine-glyoxylate transaminase / serine-glyoxylate transaminase / serine-pyruvate transaminase: agxT; 2-aminoadipate transaminase: CH06BL_33680.
Alternative to step 5: Glyoxylate <=> Glycine. L-Alanine + Glyoxylate <=> Pyruvate + Glycine (R00369, EC 2.6.1.44, 2.6.1.-). Catalysed by alanine-glyoxylate transaminase / serine-glyoxylate transaminase / serine-pyruvate transaminase: agxT; 2-aminoadipate transaminase: CH06BL_33680.
Step 6: Glycine <=> L-Serine. Reaction R00945 (glyA1), as in step 1 of module M00346.
Step 7: L-Serine + Glyoxylate <=> Hydroxypyruvate + Glycine. Reaction R00588 (agxT), as in step 2 of module M00346.
Step 8: Hydroxypyruvate <=> D-Glycerate. Reaction R01388 (hprA), as in step 3 of module M00346.
Step 9: D-Glycerate <=> 3-Phospho-D-glycerate. Reaction R01514. No gene is listed for this step.
Step 10: From the product of step 7: Glycine <=> Ammonia. Reaction R01221 (gcvP, CH06BL_07380, CH06BL_17060, CH06BL_44360, gcvT, gcvH), as in step 4 of module M00621.

Phenylacetate degradation, phenylaxetate => acetyl-CoA/succinyl-CoA (module M00878, partly present):
Step 1: Phenylacetic acid <=> Phenylacetyl-CoA. ATP + Phenylacetic acid + CoA <=> AMP + Diphosphate + Phenylacetyl-CoA (R02539, EC 6.2.1.30). Catalysed by phenylacetate-CoA ligase: paaK (CH06BL_41520).
Step 2: Phenylacetyl-CoA <=> 2-(1,2-Epoxy-1,2-dihydrophenyl)acetyl-CoA. Phenylacetyl-CoA + Oxygen + NADPH + H+ <=> 2-(1,2-Epoxy-1,2-dihydrophenyl)acetyl-CoA + H2O + NADP+ (R09838, EC 1.14.13.149). Catalysed by ring-1,2-phenylacetyl-CoA epoxidase subunit PaaA: paaA (CH06BL_00390), paaA (CH06BL_41510); ring-1,2-phenylacetyl-CoA epoxidase subunit PaaB: paaB (CH06BL_00400), CH06BL_41500; ring-1,2-phenylacetyl-CoA epoxidase subunit PaaC: paaC (CH06BL_00410), paaI (CH06BL_41490); ring-1,2-phenylacetyl-CoA epoxidase subunit PaaD: paaJ (CH06BL_00420), paaJ (CH06BL_41480); ring-1,2-phenylacetyl-CoA epoxidase subunit PaaE: paaE (CH06BL_00430), paaE (CH06BL_41470).
Step 3: 2-(1,2-Epoxy-1,2-dihydrophenyl)acetyl-CoA <=> 2-Oxepin-2(3H)-ylideneacetyl-CoA (R09837, EC 5.3.3.18). Catalysed by 2-(1,2-epoxy-1,2-dihydrophenyl)acetyl-CoA isomerase: CH06BL_41550.
Step 4: 2-Oxepin-2(3H)-ylideneacetyl-CoA <=> 3-Oxo-5,6-dehydrosuberyl-CoA semialdehyde. Reaction R09836. No gene is listed for this step.
Step 5: 3-Oxo-5,6-dehydrosuberyl-CoA semialdehyde <=> 3-Oxo-5,6-dehydrosuberyl-CoA. Reaction R09820. No gene is listed for this step.
Step 6: 3-Oxo-5,6-dehydrosuberyl-CoA <=> 5-Carboxy-2-pentenoyl-CoA. 3-Oxo-5,6-dehydrosuberyl-CoA + CoA <=> 5-Carboxy-2-pentenoyl-CoA + Acetyl-CoA (R09839, EC 2.3.1.223). Catalysed by 2-(1,2-epoxy-1,2-dihydrophenyl)acetyl-CoA isomerase: CH06BL_41550.
Step 7: 5-Carboxy-2-pentenoyl-CoA <=> (3S)-3-Hydroxyadipyl-CoA. 5-Carboxy-2-pentenoyl-CoA + H2O <=> (3S)-3-Hydroxyadipyl-CoA (R06942, EC 4.2.1.17). Catalysed by enoyl-CoA hydratase: CH06BL_41430.
Step 8: (3S)-3-Hydroxyadipyl-CoA <=> 3-Oxoadipyl-CoA. (3S)-3-Hydroxyadipyl-CoA + NAD+ <=> 3-Oxoadipyl-CoA + NADH + H+ (R06941, EC 1.1.1.157). Catalysed by 3-hydroxybutyryl-CoA dehydrogenase: hbdA (CH06BL_19720), CH06BL_41540.
Step 9: 3-Oxoadipyl-CoA <=> Succinyl-CoA. Succinyl-CoA + Acetyl-CoA <=> CoA + 3-Oxoadipyl-CoA (R00829, EC 2.3.1.16). Catalysed by acetyl-CoA acyltransferase: CH06BL_24240.

NAD biosynthesis, tryptophan => quinolinate => NAD (module M00912, partly present):
Step 1: L-Tryptophan <=> L-Formylkynurenine. L-Tryptophan + Oxygen <=> L-Formylkynurenine (R00678, EC 1.13.11.11). Catalysed by tryptophan 2,3-dioxygenase: kynA (CH06BL_04110).
Step 2: L-Formylkynurenine <=> L-Kynurenine. L-Formylkynurenine + H2O <=> Formate + L-Kynurenine (R01959, EC 3.5.1.9). Catalysed by arylformamidase: kynB (CH06BL_43410).
Step 3: L-Kynurenine <=> 3-Hydroxy-L-kynurenine. Reaction R01960. No gene is listed for this step.
Step 4: 3-Hydroxy-L-kynurenine <=> 3-Hydroxyanthranilate. 3-Hydroxy-L-kynurenine + H2O <=> 3-Hydroxyanthranilate + L-Alanine (R02668, EC 3.7.1.3). Catalysed by kynureninase: kynU (CH06BL_43420).
Step 5: 3-Hydroxyanthranilate <=> 2-Amino-3-carboxymuconate semialdehyde. 3-Hydroxyanthranilate + Oxygen <=> 2-Amino-3-carboxymuconate semialdehyde (R02665, EC 1.13.11.6). Catalysed by 3-hydroxyanthranilate 3,4-dioxygenase: nbaC (CH06BL_23570).
Step 6: 2-Amino-3-carboxymuconate semialdehyde <=> Quinolinate. Quinolinate + H2O <=> 2-Amino-3-carboxymuconate semialdehyde (R04293). Non-enzymatic.
Step 7: Quinolinate <=> Nicotinate D-ribonucleotide. Reaction R03348 (nadC), as in step 3 of module M00115.
Step 8: Nicotinate D-ribonucleotide <=> Deamino-NAD+. Reaction R03005 (nadD), as in step 4 of module M00115.
Step 9: Deamino-NAD+ <=> NAD+. Reaction R00257 (nadE), as in step 5 of module M00115.

Leucine degradation, leucine => acetoacetate + acetyl-CoA (module M00036, partly present):
Step 1: L-Leucine <=> 4-Methyl-2-oxopentanoate. L-Leucine + 2-Oxoglutarate <=> 4-Methyl-2-oxopentanoate + L-Glutamate (R01090, EC 2.6.1.42). Catalysed by branched-chain amino acid aminotransferase: ilvE.
Step 2: 4-Methyl-2-oxopentanoate + Enzyme N6-(lipoyl)lysine => [Dihydrolipoyllysine-residue (2-methylpropanoyl)transferase] S-(3-methylbutanoyl)dihydrolipoyllysine. Reaction R07601 then R07602. No gene is listed for this step.
Step 3: [Dihydrolipoyllysine-residue (2-methylpropanoyl)transferase] S-(3-methylbutanoyl)dihydrolipoyllysine <=> 3-Methylbutanoyl-CoA + Enzyme N6-(dihydrolipoyl)lysine. Reaction R04097. No gene is listed for this step.
Step 4: Enzyme N6-(dihydrolipoyl)lysine <=> Enzyme N6-(lipoyl)lysine. Reaction R07618 (CH06BL_07380, CH06BL_17060, CH06BL_44360), as in step 6 of module M00009.
Step 5: From the product of step 3: 3-Methylbutanoyl-CoA <=> 3-Methylcrotonyl-CoA. 3-Methylbutanoyl-CoA + FAD <=> 3-Methylcrotonyl-CoA + FADH2 (R04095, EC 1.3.8.4, 1.3.8.7). Catalysed by acyl-CoA dehydrogenase: CH06BL_33620; isovaleryl-CoA dehydrogenase: CH06BL_11980.
Step 6: 3-Methylcrotonyl-CoA <=> 3-Methylglutaconyl-CoA. ATP + 3-Methylcrotonyl-CoA + HCO3- <=> ADP + Orthophosphate + 3-Methylglutaconyl-CoA (R04138, EC 6.4.1.4). Catalysed by 3-methylcrotonyl-CoA carboxylase alpha subunit: accC (CH06BL_11950); 3-methylcrotonyl-CoA carboxylase beta subunit: CH06BL_11970, CH06BL_36820.
Step 7: 3-Methylglutaconyl-CoA <=> (S)-3-Hydroxy-3-methylglutaryl-CoA. (S)-3-Hydroxy-3-methylglutaryl-CoA <=> 3-Methylglutaconyl-CoA + H2O (R02085, EC 4.2.1.18). Catalysed by methylglutaconyl-CoA hydratase: CH06BL_11370, CH06BL_11960.
Step 8: (S)-3-Hydroxy-3-methylglutaryl-CoA <=> Acetoacetate. (S)-3-Hydroxy-3-methylglutaryl-CoA <=> Acetyl-CoA + Acetoacetate (R01360, EC 4.1.3.4). Catalysed by hydroxymethylglutaryl-CoA lyase: mvaB (CH06BL_11930).

Tryptophan metabolism, tryptophan => kynurenine => 2-aminomuconate (module M00038, partly present):
Step 1: L-Tryptophan <=> L-Formylkynurenine. Reaction R00678 (kynA), as in step 1 of module M00912.
Step 2: L-Formylkynurenine <=> L-Kynurenine. Reaction R01959 (kynB), as in step 2 of module M00912.
Step 3: L-Kynurenine <=> 3-Hydroxy-L-kynurenine. Reaction R01960. No gene is listed for this step.
Step 4: 3-Hydroxy-L-kynurenine <=> 3-Hydroxyanthranilate. Reaction R02668 (kynU), as in step 4 of module M00912.
Step 5: 3-Hydroxyanthranilate <=> 2-Amino-3-carboxymuconate semialdehyde. Reaction R02665 (nbaC), as in step 5 of module M00912.
Step 6: 2-Amino-3-carboxymuconate semialdehyde <=> 2-Aminomuconate semialdehyde. 2-Amino-3-carboxymuconate semialdehyde <=> 2-Aminomuconate semialdehyde + CO2 (R04323, EC 4.1.1.45). Catalysed by aminocarboxymuconate-semialdehyde decarboxylase: CH06BL_23560.
Step 7: 2-Aminomuconate semialdehyde <=> 2-Aminomuconate. 2-Aminomuconate semialdehyde + NAD+ + H2O <=> 2-Aminomuconate + H+ + NADH (R03889, EC 1.2.1.32). Catalysed by aminomuconate-semialdehyde/2-hydroxymuconate-6-semialdehyde dehydrogenase: CH06BL_23640.

Arginine biosynthesis, glutamate => acetylcitrulline => arginine (module M00845, partly present):
Step 1: L-Glutamate <=> N-Acetyl-L-glutamate. Acetyl-CoA + L-Glutamate <=> CoA + N-Acetyl-L-glutamate (R00259, EC 2.3.1.1). Catalysed by glutamate N-acetyltransferase / amino-acid N-acetyltransferase: argJ (CH06BL_01240); amino-acid N-acetyltransferase: argA (CH06BL_34300).
Step 2: N-Acetyl-L-glutamate <=> N-Acetyl-L-glutamate 5-phosphate. ATP + N-Acetyl-L-glutamate <=> ADP + N-Acetyl-L-glutamate 5-phosphate (R02649, EC 2.7.2.8). Catalysed by acetylglutamate kinase: argB (CH06BL_05660).
Step 3: N-Acetyl-L-glutamate 5-phosphate <=> N-Acetyl-L-glutamate 5-semialdehyde. N-Acetyl-L-glutamate 5-semialdehyde + Orthophosphate + NADP+ <=> N-Acetyl-L-glutamate 5-phosphate + NADPH + H+ (R03443, EC 1.2.1.38). Catalysed by N-acetyl-gamma-glutamyl-phosphate reductase: argC (CH06BL_06840).
Step 4: N-Acetyl-L-glutamate 5-semialdehyde <=> N-Acetylornithine. Reaction R02283. No gene is listed for this step.
Step 5: N-Acetylornithine + Carbamoyl phosphate <=> N-Acetyl-L-citrulline. Reaction R07245. No gene is listed for this step.
Step 6: N-Acetyl-L-citrulline <=> L-Citrulline. N-Acetyl-L-citrulline + H2O <=> Acetate + L-Citrulline (R09107, EC 3.5.1.16). Catalysed by acetylornithine deacetylase: CH06BL_24780.
Step 7: L-Citrulline + L-Aspartate <=> N-(L-Arginino)succinate. Reaction R01954 (argG), as in step 2 of module M00844.
Step 8: N-(L-Arginino)succinate <=> L-Arginine + Fumarate. Reaction R01086 (argH), as in step 3 of module M00844.

Ornithine biosynthesis, glutamate => ornithine (module M00028, partly present):
Step 1: L-Glutamate <=> N-Acetyl-L-glutamate. Reaction R00259 (argJ, argA), as in step 1 of module M00845.
Step 2: N-Acetyl-L-glutamate <=> N-Acetyl-L-glutamate 5-phosphate. Reaction R02649 (argB), as in step 2 of module M00845.
Step 3: N-Acetyl-L-glutamate 5-phosphate <=> N-Acetyl-L-glutamate 5-semialdehyde. Reaction R03443 (argC), as in step 3 of module M00845.
Step 4: N-Acetyl-L-glutamate 5-semialdehyde <=> N-Acetylornithine. Reaction R02283. No gene is listed for this step.
Step 5: N-Acetylornithine <=> L-Ornithine. N-Acetylornithine + H2O <=> Acetate + L-Ornithine (R00669, EC 3.5.1.16). Catalysed by acetylornithine deacetylase: CH06BL_24780. Alternatively: N-Acetylornithine + L-Glutamate <=> L-Ornithine + N-Acetyl-L-glutamate (R02282, EC 2.3.1.35). Catalysed by glutamate N-acetyltransferase / amino-acid N-acetyltransferase: argJ.

Thiamine biosynthesis, prokaryotes, AIR (+ DXP/tyrosine) => TMP/TPP (module M00127, partly present):
Step 1: Sulfur-carrier protein <=> Adenylyl-[sulfur-carrier protein]. Reaction R07459. No gene is listed for this step.
Step 2: Adenylyl-[sulfur-carrier protein] <=> Thiocarboxy-[sulfur-carrier protein]. Reaction R07461. No gene is listed for this step.
Step 3: New starting compound: L-Tyrosine <=> Iminoglycine. Reaction R10246. No gene is listed for this step.
Step 4: 1-Deoxy-D-xylulose 5-phosphate + Iminoglycine + Thiocarboxy-[sulfur-carrier protein] <=> 2-[(2R,5Z)-2-Carboxy-4-methylthiazol-5(2H)-ylidene]ethyl phosphate. 1-Deoxy-D-xylulose 5-phosphate + Iminoglycine + Thiocarboxy-[sulfur-carrier protein] <=> 2-[(2R,5Z)-2-Carboxy-4-methylthiazol-5(2H)-ylidene]ethyl phosphate + Sulfur-carrier protein + 2 H2O (R10247, EC 2.8.1.10). Catalysed by thiazole synthase: thiG (CH06BL_38540).
Step 5: 2-[(2R,5Z)-2-Carboxy-4-methylthiazol-5(2H)-ylidene]ethyl phosphate <=> 2-(2-Carboxy-4-methylthiazol-5-yl)ethyl phosphate. Reaction R09977. No gene is listed for this step.
Step 6: New starting compound: Aminoimidazole ribotide <=> 4-Amino-2-methyl-5-(phosphooxymethyl)pyrimidine. Aminoimidazole ribotide + S-Adenosyl-L-methionine <=> 4-Amino-2-methyl-5-(phosphooxymethyl)pyrimidine + 5'-Deoxyadenosine + L-Methionine + Formate + CO (R03472, EC 4.1.99.17). Catalysed by phosphomethylpyrimidine synthase: thiC (CH06BL_46950).
Step 7: 4-Amino-2-methyl-5-(phosphooxymethyl)pyrimidine <=> 4-Amino-5-hydroxymethyl-2-methylpyrimidine diphosphate. ATP + 4-Amino-2-methyl-5-(phosphooxymethyl)pyrimidine <=> ADP + 4-Amino-5-hydroxymethyl-2-methylpyrimidine diphosphate (R04509, EC 2.7.4.7). Catalysed by hydroxymethylpyrimidine/phosphomethylpyrimidine kinase: thiD (CH06BL_45010).
Step 8: 4-Amino-5-hydroxymethyl-2-methylpyrimidine diphosphate + 2-(2-Carboxy-4-methylthiazol-5-yl)ethyl phosphate <=> Thiamin monophosphate. 4-Amino-5-hydroxymethyl-2-methylpyrimidine diphosphate + 2-(2-Carboxy-4-methylthiazol-5-yl)ethyl phosphate <=> Thiamin monophosphate + Diphosphate + CO2 (R10712, EC 2.5.1.3). Catalysed by thiamine-phosphate pyrophosphorylase: thiE (CH06BL_45000).
Step 9: Thiamin monophosphate <=> Thiamin diphosphate. ATP + Thiamin monophosphate <=> ADP + Thiamin diphosphate (R00617, EC 2.7.4.16). Catalysed by thiamine-monophosphate kinase: thiL (CH06BL_23970).

Pyridoxal phosphate biosynthesis, erythrose-4P => pyridoxal-P (module M00124, partly present):
Step 1: D-Erythrose 4-phosphate <=> 4-Phospho-D-erythronate. Reaction R01825. No gene is listed for this step.
Step 2: 4-Phospho-D-erythronate <=> 2-Oxo-3-hydroxy-4-phosphobutanoate. Reaction R04210. No gene is listed for this step.
Step 3: 2-Oxo-3-hydroxy-4-phosphobutanoate <=> O-Phospho-4-hydroxy-L-threonine. O-Phospho-4-hydroxy-L-threonine + 2-Oxoglutarate <=> 2-Oxo-3-hydroxy-4-phosphobutanoate + L-Glutamate (R05085, EC 2.6.1.52). Catalysed by phosphoserine aminotransferase: serC (CH06BL_20320).
Step 4: O-Phospho-4-hydroxy-L-threonine <=> 2-Amino-3-oxo-4-phosphonooxybutyrate. O-Phospho-4-hydroxy-L-threonine + NAD+ <=> 2-Amino-3-oxo-4-phosphonooxybutyrate + NADH + H+ (R05681, EC 1.1.1.262). Catalysed by 4-hydroxythreonine-4-phosphate dehydrogenase: pdxA1 (CH06BL_03360).
Step 5: 2-Amino-3-oxo-4-phosphonooxybutyrate <=> 3-Amino-2-oxopropyl phosphate. 2-Amino-3-oxo-4-phosphonooxybutyrate <=> 3-Amino-2-oxopropyl phosphate + CO2 (R07406, EC 1.1.1.262). Catalysed by 4-hydroxythreonine-4-phosphate dehydrogenase: pdxA1.
Step 6: 3-Amino-2-oxopropyl phosphate <=> Pyridoxine phosphate. 3-Amino-2-oxopropyl phosphate + 1-Deoxy-D-xylulose 5-phosphate <=> Pyridoxine phosphate + Orthophosphate + 2 H2O (R05838, EC 2.6.99.2). Catalysed by pyridoxine 5-phosphate synthase: pdxJ (CH06BL_19020).
Step 7: Pyridoxine phosphate <=> Pyridoxal phosphate. Pyridoxine phosphate + Oxygen <=> Hydrogen peroxide + Pyridoxal phosphate (R00278, EC 1.4.3.5). Catalysed by pyridoxamine 5'-phosphate oxidase: pdxH (CH06BL_47260).

Pantothenate biosynthesis, valine/L-aspartate => pantothenate (module M00119, partly present):
Step 1: L-Valine <=> 3-Methyl-2-oxobutanoic acid. Reaction R01214 (ilvE), as in step 5 of module M00019.
Step 2: 3-Methyl-2-oxobutanoic acid <=> 2-Dehydropantoate. 5,10-Methylenetetrahydrofolate + 3-Methyl-2-oxobutanoic acid + H2O <=> Tetrahydrofolate + 2-Dehydropantoate (R01226, EC 2.1.2.11). Catalysed by 3-methyl-2-oxobutanoate hydroxymethyltransferase: panB (CH06BL_14600).
Step 3: 2-Dehydropantoate <=> (R)-Pantoate. Reaction R02472. No gene is listed for this step.
Step 4: New starting compound: L-Aspartate <=> beta-Alanine. L-Aspartate <=> beta-Alanine + CO2 (R00489, EC 4.1.1.11). Catalysed by aspartate 1-decarboxylase: panD (CH06BL_14620).
Step 5: (R)-Pantoate + beta-Alanine <=> Pantothenate. ATP + (R)-Pantoate + beta-Alanine <=> AMP + Diphosphate + Pantothenate (R02473, EC 6.3.2.1). Catalysed by pantoate--beta-alanine ligase: panC (CH06BL_14610).

Purine degradation, xanthine => urea (module M00546, partly present):
Step 1: Xanthine <=> Urate. Reaction R02103 or R02107. No gene is listed for this step.
Step 2: Urate <=> 5-Hydroxyisourate. Reaction R02106 or R09514. No gene is listed for this step.
Step 3: 5-Hydroxyisourate <=> 5-Hydroxy-2-oxo-4-ureido-2,5-dihydro-1H-imidazole-5-carboxylate. 5-Hydroxyisourate + H2O <=> 5-Hydroxy-2-oxo-4-ureido-2,5-dihydro-1H-imidazole-5-carboxylate (R06601, EC 3.5.2.17). Catalysed by 5-hydroxyisourate hydrolase: CH06BL_01640.
Step 4: 5-Hydroxy-2-oxo-4-ureido-2,5-dihydro-1H-imidazole-5-carboxylate <=> (S)-Allantoin. 5-Hydroxy-2-oxo-4-ureido-2,5-dihydro-1H-imidazole-5-carboxylate <=> (S)-Allantoin + CO2 (R06604, EC 4.1.1.97). Catalysed by 2-oxo-4-hydroxy-4-carboxy-5-ureidoimidazoline decarboxylase: CH06BL_01670.
Step 5: (S)-Allantoin <=> Allantoate. (S)-Allantoin + H2O <=> Allantoate (R02425, EC 3.5.2.5). Catalysed by allantoinase: CH06BL_01660.
Step 6: Allantoate <=> Urea. Allantoate + H2O <=> (S)-Ureidoglycolate + Urea (R02422, EC 3.5.3.4). Catalysed by allantoicase: alc1 (CH06BL_01690).

Ketone body biosynthesis, acetyl-CoA => acetoacetate/3-hydroxybutyrate/acetone (module M00088, partly present):
Step 1: Acetyl-CoA <=> Acetoacetyl-CoA. Reaction R00238 (atoB, fadA, CH06BL_24240), as in step 28 of module M00087.
Step 2: Acetoacetyl-CoA + Acetyl-CoA <=> (S)-3-Hydroxy-3-methylglutaryl-CoA. Reaction R01978. No gene is listed for this step.
Step 3: (S)-3-Hydroxy-3-methylglutaryl-CoA <=> Acetoacetate + Acetyl-CoA. Reaction R01360 (mvaB), as in step 8 of module M00036.
Step 4: Acetoacetate <=> (R)-3-Hydroxybutanoate. (R)-3-Hydroxybutanoate + NAD+ <=> Acetoacetate + NADH + H+ (R01361, EC 1.1.1.30). Catalysed by 3-hydroxybutyrate dehydrogenase: CH06BL_29760.
Step 5: From the product of step 3: Acetoacetate <=> Acetone. Acetoacetate <=> Acetone + CO2 (R01366, EC 4.1.1.4). Catalysed by acetoacetate decarboxylase: adc (CH06BL_29750).

Proline metabolism (module M00972, partly present):
Step 1: L-Ornithine <=> L-Glutamate 5-semialdehyde. L-Ornithine + 2-Oxoglutarate <=> L-Glutamate 5-semialdehyde + L-Glutamate (R00667, EC 2.6.1.13). Catalysed by ornithine--oxo-acid transaminase: CH06BL_23400.
Step 2: L-Glutamate 5-semialdehyde <=> (S)-1-Pyrroline-5-carboxylate. L-Glutamate 5-semialdehyde <=> (S)-1-Pyrroline-5-carboxylate + H2O (R03314). Non-enzymatic.
Step 3: (S)-1-Pyrroline-5-carboxylate <=> L-Proline. L-Proline + NAD+ <=> (S)-1-Pyrroline-5-carboxylate + NADH + H+ (R01248, EC 1.5.1.2). Catalysed by pyrroline-5-carboxylate reductase: proC. Alternatively: Reaction R01251 (proC), as in step 4 of module M00015.
Step 4: L-Proline <=> (S)-1-Pyrroline-5-carboxylate. Reaction R01253 (putA), as in step 1 of module M00970.

Adenine ribonucleotide degradation, AMP => Urate (module M00958, partly present):
Step 1: AMP <=> IMP. Reaction R00181. No gene is listed for this step.
Step 2: IMP <=> Inosine. IMP + H2O <=> Inosine + Orthophosphate (R01126, EC 3.1.3.5). Catalysed by 5'-nucleotidase: CH06BL_46280; 5'-nucleotidase: nagD (CH06BL_29740); 5'/3'-nucleotidase: surE (CH06BL_07010); 5'-nucleotidase / UDP-sugar diphosphatase: ushA (CH06BL_15410).
Step 3: From the substrate of step 1: AMP <=> Adenosine. AMP + H2O <=> Adenosine + Orthophosphate (R00183, EC 3.1.3.5). Catalysed by 5'-nucleotidase: CH06BL_46280; 5'-nucleotidase: nagD; 5'/3'-nucleotidase: surE; 5'-nucleotidase / UDP-sugar diphosphatase: ushA.
Step 4: Adenosine <=> Inosine. Adenosine + H2O <=> Inosine + Ammonia (R01560, EC 3.5.4.4). Catalysed by purine-nucleoside/S-methyl-5'-thioadenosine phosphorylase / adenosine deaminase: CH06BL_25140.
Step 5: Inosine <=> Hypoxanthine. Inosine + Orthophosphate <=> Hypoxanthine + alpha-D-Ribose 1-phosphate (R01863, EC 2.4.2.1). Catalysed by purine-nucleoside phosphorylase: deoD2 (CH06BL_06810); purine-nucleoside/S-methyl-5'-thioadenosine phosphorylase / adenosine deaminase: CH06BL_25140.
Step 6: Hypoxanthine <=> Xanthine. Reaction R01768 or R01769. No gene is listed for this step.
Step 7: Xanthine <=> Urate. Reaction R02103 or R02107. No gene is listed for this step.

UDP-ManNAc3NAcA biosynthesis, UDP-GlcNAc => UDP-ManNAc3NAcA (module M01035, partly present):
Step 1: UDP-N-acetyl-alpha-D-glucosamine <=> UDP-N-acetyl-2-amino-2-deoxy-D-glucuronate. UDP-N-acetyl-alpha-D-glucosamine + 2 NAD+ + H2O <=> UDP-N-acetyl-2-amino-2-deoxy-D-glucuronate + 2 NADH + 2 H+ (R00421, EC 1.1.1.136). Catalysed by UDP-N-acetyl-D-glucosamine dehydrogenase: wbpA (CH06BL_04720), wbpA (CH06BL_39700).
Step 2: UDP-N-acetyl-2-amino-2-deoxy-D-glucuronate <=> UDP-2-acetamido-2-deoxy-alpha-D-ribo-hex-3-uluronate. UDP-N-acetyl-2-amino-2-deoxy-D-glucuronate + NAD+ <=> UDP-2-acetamido-2-deoxy-alpha-D-ribo-hex-3-uluronate + NADH + H+ (R10140, EC 1.1.1.335). Catalysed by UDP-N-acetyl-2-amino-2-deoxyglucuronate dehydrogenase: wlbA (CH06BL_04730), wlbA (CH06BL_39690).
Step 3: UDP-2-acetamido-2-deoxy-alpha-D-ribo-hex-3-uluronate <=> UDP-2-acetamido-3-amino-2,3-dideoxy-alpha-D-glucuronate. UDP-2-acetamido-2-deoxy-alpha-D-ribo-hex-3-uluronate + L-Glutamate <=> UDP-2-acetamido-3-amino-2,3-dideoxy-alpha-D-glucuronate + 2-Oxoglutarate (R10141, EC 2.6.1.98). Catalysed by UDP-2-acetamido-2-deoxy-ribo-hexuluronate aminotransferase: wlbC (CH06BL_04760), CH06BL_39630, bplC (CH06BL_39670).
Step 4: UDP-2-acetamido-3-amino-2,3-dideoxy-alpha-D-glucuronate <=> UDP-2,3-diacetamido-2,3-dideoxy-alpha-D-glucuronate. Acetyl-CoA + UDP-2-acetamido-3-amino-2,3-dideoxy-alpha-D-glucuronate <=> CoA + UDP-2,3-diacetamido-2,3-dideoxy-alpha-D-glucuronate (R10100, EC 2.3.1.201). Catalysed by UDP-2-acetamido-3-amino-2,3-dideoxy-glucuronate N-acetyltransferase: wlbB (CH06BL_04750), bplB (CH06BL_39680).
Step 5: UDP-2,3-diacetamido-2,3-dideoxy-alpha-D-glucuronate <=> UDP-2,3-diacetamido-2,3-dideoxy-alpha-D-mannuronate. Reaction R09600. No gene is listed for this step.

GABA (gamma-Aminobutyrate) shunt (module M00027, partly present):
Step 1: L-Glutamate <=> 4-Aminobutanoate. Reaction R00261. No gene is listed for this step.
Step 2: 4-Aminobutanoate <=> Succinate semialdehyde. 4-Aminobutanoate + 2-Oxoglutarate <=> Succinate semialdehyde + L-Glutamate (R01648, EC 2.6.1.19). Catalysed by 4-aminobutyrate aminotransferase: CH06BL_05610.
Step 3: Succinate semialdehyde <=> Succinate. Succinate semialdehyde + NAD+ + H2O <=> Succinate + NADH + H+ (R00713, EC 1.2.1.16, 1.2.1.24). Catalysed by succinate-semialdehyde dehydrogenase / glutarate-semialdehyde dehydrogenase: davD (CH06BL_05600); succinate-semialdehyde dehydrogenase: CH06BL_04430. Alternatively: Succinate semialdehyde + NADP+ + H2O <=> Succinate + NADPH + H+ (R00714, EC 1.2.1.16, 1.2.1.79). Catalysed by succinate-semialdehyde dehydrogenase / glutarate-semialdehyde dehydrogenase: davD; succinate-semialdehyde dehydrogenase: CH06BL_04430.

Polyamine biosynthesis, arginine => agmatine => putrescine => spermidine (module M00133, partly present):
Step 1: L-Arginine <=> Agmatine. L-Arginine <=> Agmatine + CO2 (R00566, EC 4.1.1.19). Catalysed by arginine decarboxylase: CH06BL_39740; arginine decarboxylase: CH06BL_17930, speA (CH06BL_18400).
Step 2: Agmatine <=> Putrescine. Agmatine + H2O <=> Putrescine + Urea (R01157, EC 3.5.3.11). Catalysed by agmatinase: speB (CH06BL_01360).
Step 3: New starting compound: S-Adenosyl-L-methionine <=> S-Adenosylmethioninamine. Reaction R00178. No gene is listed for this step.
Step 4: S-Adenosylmethioninamine + Putrescine <=> Spermidine. S-Adenosylmethioninamine + Putrescine <=> 5'-Methylthioadenosine + Spermidine (R01920, EC 2.5.1.16). Catalysed by spermidine synthase: speE (CH06BL_04710).

GABA biosynthesis, prokaryotes, putrescine => GABA (module M00136, partly present):
Step 1: Putrescine <=> gamma-L-Glutamylputrescine. Reaction R07414. No gene is listed for this step.
Step 2: gamma-L-Glutamylputrescine <=> gamma-Glutamyl-gamma-aminobutyraldehyde. gamma-L-Glutamylputrescine + H2O + Oxygen <=> gamma-Glutamyl-gamma-aminobutyraldehyde + Ammonia + Hydrogen peroxide (R07415, EC 1.4.3.-). Catalysed by gamma-glutamylputrescine oxidase: CH06BL_04540, CH06BL_11400.
Step 3: gamma-Glutamyl-gamma-aminobutyraldehyde <=> 4-(L-gamma-Glutamylamino)butanoate. gamma-Glutamyl-gamma-aminobutyraldehyde + NAD+ + H2O <=> 4-(L-gamma-Glutamylamino)butanoate + NADH + H+ (R07417, EC 1.2.1.99). Catalysed by 4-(gamma-glutamylamino)butanal dehydrogenase: CH06BL_13070, CH06BL_16660. Alternatively: gamma-Glutamyl-gamma-aminobutyraldehyde + NADP+ + H2O <=> 4-(L-gamma-Glutamylamino)butanoate + NADPH + H+ (R07418, EC 1.2.1.99). Catalysed by 4-(gamma-glutamylamino)butanal dehydrogenase: CH06BL_13070, CH06BL_16660.
Step 4: 4-(L-gamma-Glutamylamino)butanoate <=> 4-Aminobutanoate. Reaction R07419. No gene is listed for this step.

C1-unit interconversion, prokaryotes (module M00140, partly present):
Step 1: Tetrahydrofolate <=> 5,10-Methylenetetrahydrofolate. Reaction R00945 (glyA1), as in step 1 of module M00346.
Step 2: 5,10-Methylenetetrahydrofolate <=> 5,10-Methenyltetrahydrofolate. 5,10-Methylenetetrahydrofolate + NADP+ <=> 5,10-Methenyltetrahydrofolate + NADPH (R01220, EC 1.5.1.5). Catalysed by methylenetetrahydrofolate dehydrogenase (NADP+) / methenyltetrahydrofolate cyclohydrolase: folD (CH06BL_11820).
Step 3: 5,10-Methenyltetrahydrofolate <=> 10-Formyltetrahydrofolate. 5,10-Methenyltetrahydrofolate + H2O <=> 10-Formyltetrahydrofolate + H+ (R01655, EC 3.5.4.9). Catalysed by methylenetetrahydrofolate dehydrogenase (NADP+) / methenyltetrahydrofolate cyclohydrolase: folD.
Step 4: 10-Formyltetrahydrofolate <=> Tetrahydrofolate. Reaction R00943. No gene is listed for this step.

Isoleucine biosynthesis, pyruvate => 2-oxobutanoate (module M00535, partly present):
Step 1: Pyruvate <=> (R)-2-Methylmalate. Reaction R07399. No gene is listed for this step.
